One subsystem of MAGs_co_8030 (ParkinsonLab/ChickenGIT_modeling), a genome-scale metabolic model of an organism or community that the file does not name: 3 reactions and 1 gene.

- 2-Oxoglutarate + Putrescine → L-Glutamate + 4-Aminobutanal in the cytosol. putrescine:2-oxoglutarate aminotransferase (EC 2.6.1.82), encoded by MAGs_co_8030_fna3_23522_22389.
- 2-Oxoglutarate + 5-Aminopentanoate ⇌ L-Glutamate + 5-Oxopentanoate in the cytosol. 5-Aminopentanoate:2-oxoglutarate aminotransferase (EC 2.6.1.48), encoded by MAGs_co_8030_fna3_23522_22389.
- 4-Aminobutanal ⇌ H2O + 1-Pyrroline in the cytosol. rxn05118 (EC 2.6.1.82), encoded by MAGs_co_8030_fna3_23522_22389.

Subsystem: L-lysine degradation I